28129.60 (emmamglass/Bacterial_Pathogens_GENRE_Database): Reactions with no subsystem
Organism: Prevotella denticola
133 reactions and 137 genes.
The model names genes by KEGG entries, such as pseg:D3H65_14115. These are probably homologs, not this organism's own genes.

1. Pled, EC 2.7.7.65
   2 GTP <=> cdiGMP + 2 PPi + 2 H+  (cytosol)
   Genes: pseg:D3H65_14115 or spdr:G6053_08990 or gsb:GSUB_10625 or tjr:TherJR_1765 or acaa:ACAN_0617 or tam:Theam_0166 or pek:FFJ24_001360 or sbx:CA265_01480

2. Phosphodiesterase (Misleading), EC 3.1.4.52
   H2O + cdiGMP <=> 5'-Phosphoguanylyl(3'->5')guanosine + H+  (cytosol)
   Genes: van:VAA_03252

3. 2-oxoglutarate synthase, EC 1.2.7.3
   CO2 + H+ + Succinyl-CoA + Reducedferredoxin <=> 2-Oxoglutarate + CoA + Oxidizedferredoxin  (cytosol)
   Genes: pdn:HMPREF9137_1430 or pdn:HMPREF9137_0542 or pdn:HMPREF9137_1431 or pdn:HMPREF9137_1432 or pdn:HMPREF9137_1429 or pdn:HMPREF9137_0543

4. (FeFe)-hydrogenase, EC 1.12.7.2, 1.12.99.-
   2 H+ + 2 Reducedferredoxin <=> H2 + 2 Oxidizedferredoxin  (cytosol)
   Genes: mfo:Metfor_0144 or atm:ANT_22050

5. rxn41598_c, EC 1.18.6.2
   40 H2O + 40 ATP + N2 + 12 Reduced-ferredoxins <=> 40 ADP + 40 Phosphate + 2 NH3 + 26 H+ + 3 H2 + 12 Oxidized-ferredoxins  (cytosol)

6. RXN-1161, EC 1.7.7.-
   Nitrite + 6 Reduced-ferredoxins <=> H2O + NH3 + 6 Oxidized-ferredoxins  (cytosol)

7. [enzyme]-S-sulfanylcysteine:tRNA-uridine sulfurtransferase(ATP-hydrolysing), EC 2.8.1.4
   tRNA uridine + C15812 + ATP <=> C15811 + tRNA containing s2U + PPi + AMP  (cytosol)
   Genes: btho:Btheta7330_03208

8. tRNA uridine 5-carboxymethylaminomethyl modification
   5-Formyltetrahydrofolate + tRNA containing s2U + Glycine + AH2 <=> tRNA containing cnm5s2U + H2O + Tetrahydrofolate + A  (cytosol)
   Genes: csto:CGC58_12420 or pet:PEIBARAKI_5312 or pdn:HMPREF9137_0586 or phy:AJ81_04495 or cao:Celal_3236 or pdn:HMPREF9137_1329

9. Butanoyl Coa Acceptor 2 3 Oxidoreductase, EC 1.3.8.1
   Butyryl-CoA + A <=> Crotonyl-CoA + AH2  (cytosol)
   Genes: ctc:CTC_01387

10. Amp,Sulfite:Acceptor Oxidoreductase (Adenosine-5'-Phosphosulfate-Forming), EC 1.8.99.2
   AMP + Sulfite + A <=> APS + AH2  (cytosol)
   Genes: ruj:E5Z56_09525

11. rxn03282, EC 1.1.1.1
   5beta-Cholestane-3alpha,7alpha,26-triol + NAD <=> 3alpha,7alpha-Dihydroxy-5beta-cholestan-26-al + NADH + H+  (cytosol)
   Genes: lli:uc509_1501

12. cyanophycinase, EC 3.4.15.6
   2 [L-Asp(4-L-Arg)]n+1 + H2O <=> (2S)-2-{[(3S)-3-azaniumyl-3-carboxylatopropanoyl]amino}-5-{[azaniumyl(imino)methyl]amino}pentanoate + Cyanophycin  (cytosol)
   Genes: tte:TTE2786

13. N-Acetylmuramoyl-Ala amidohydrolase, EC 3.5.1.28
   N-Acetylmuramoyl-Ala + H2O <=> N-Acetyl-D-muramoate + L-Alanine  (cytosol)
   Genes: kzo:NCTC404_02059 or lys:LBYS11_15145 or aso:SFBmNL_00249 or stj:SALIVA_1009 or pdn:HMPREF9137_2497 or rae:G148_0210 or afla:FHG64_01435

14. Protein biosynthesis
   0.5 L-Alanine + 0.25 L-Arginine + 0.5 L-Asparagine + 0.5 L-Aspartate + 0.05 L-Cysteine + 0.25 L-Glutamine + 0.5 L-Glutamate + 0.5 Glycine + 0.05 L-Histidine + 0.5 L-Isoleucine + 0.5 L-Leucine + 0.5 L-Lysine + 0.25 L-Methionine + 0.5 L-Phenylalanine + 0.25 L-Proline + 0.5 L-Serine + 0.5 L-Threonine + 0.05 L-Tryptophan + 0.25 L-Tyrosine + 0.5 L-Valine + H2O + 20 ATP => Protein biosynthesis + 20 ADP + 20 Phosphate  (cytosol)

15. Biomass Reaction
   0.4 Protein biosynthesis + 0.15 RNA transcription + 0.05 DNA replication + 0.05 Lipid + 0.2 Cofactor Pool + 20 H2O + 20 ATP => Biomass + 20 ADP + 20 Phosphate  (cytosol)

16. Protein Synthesis C
   1.527 L-Glutamate + 0.044 Glycine + 1.153 L-Alanine + 5.7e-05 L-Lysine + 0.414 L-Aspartate + 0.096 L-Arginine + 0.612 L-Serine + 0.123 L-Methionine + 0.004 L-Tryptophan + 0.313 L-Phenylalanine + 0.244 L-Tyrosine + 1.509 L-Leucine + 0.091 L-Histidine + 0.762 L-Proline + 0.249 L-Valine + 0.175 L-Threonine + 0.464 L-Isoleucine + 0.031 L-Cystine <=> Protein  (cytosol)

17. Ubiquitin Thiolesterase Otubain-Like Protein, EC 3.4.-.-
   N6,N6,N6-Trimethyl-L-lysine + Protein <=> Protein N6,N6,N6-trimethyl-L-lysine + H2O  (cytosol)

18. rxn05787
   Protein <=> L-Glutamyl-tRNA-Glu  (cytosol)

19. Glutamyl-tRNA synthetase, mitochondrial
   ATP + L-Glutamate <=> PPi + AMP + L-Glutamyl-tRNA-Glu  (cytosol)

20. L Glutamate Trna Glu Ligase Amp Forming
   33 ATP + 26 L-Glutamate + 12 tRNA-Glu <=> 22 PPi + 43 AMP + 39 H+ + 6 L-Glutamyl-tRNA-Glu  (cytosol)

21. Protein synthesis (B. subtilis)
   0.4928 L-Glutamate + 0.7723 Glycine + 0.5051 L-Alanine + 0.6114 L-Lysine + 0.2801 L-Aspartate + 0.3653 L-Arginine + 0.4928 L-Glutamine + 0.4091 L-Serine + 0.2145 L-Methionine + 0.1028 L-Tryptophan + 0.3329 L-Phenylalanine + 0.2097 L-Tyrosine + 0.1073 L-Cysteine + 0.6555 L-Leucine + 0.1546 L-Histidine + 0.3041 L-Proline + 0.2801 L-Asparagine + 0.5807 L-Valine + 0.3526 L-Threonine + 0.5107 L-Isoleucine <=> Protein  (cytosol)

22. (Deoxyribonucleotide)n:5'-phospho-(deoxyribonucleotide)m ligase (AMP-forming, NMN-forming), EC 6.5.1.2
   DNA 5'-phosphate + NAD <=> Nicotinamide ribonucleotide + DNA + AMP  (cytosol)
   Genes: pdn:HMPREF9137_1136 or rum:CK1_05510 or rmc:RMONA_03735

23. (Deoxyribonucleotide)n:5'-phospho-(deoxyribonucleotide)m ligase (AMP-forming), EC 6.5.1.1
   DNA 5'-phosphate + ATP <=> PPi + AMP + DNA  (cytosol)
   Genes: mgos:DIU38_006105

24. 3'(2'),5'-BISPHOSPHATE-NUCLEOTIDASE-RXN, EC 3.1.3.7
   Adenosine 3-5-bisphosphate + H2O => Phosphate + AMP  (cytosol)
   Genes: dal:Dalk_2742 or pdn:HMPREF9137_1071 or kst:KSMBR1_2007

25. Cyanoglycoside glucohydrolase, EC 3.2.1.21
   Cyanoglycoside + H2O <=> Cyanohydrin + D-Glucose  (cytosol)
   Genes: pary:A4V02_09075 or noa:BKM31_32915 or pdn:HMPREF9137_1998

26. B-Galactosidase, EC 3.2.1.108, 3.2.1.23
   D-Glucose + Galactose => LACT + H2O  (cytosol)
   Genes: pdn:HMPREF9137_2183 or alus:STSP2_02529 or fmg:HYN48_03960 or jag:GJA_2345 or pdn:HMPREF9137_1735 or pdn:HMPREF9137_0566 or lrs:PX52LOC_03356

27. ATP:N-acetyl-D-glucosamine 1-phosphotransferase, EC 2.7.1.162
   ATP + N-Acetyl-beta-D-glucosamine <=> 2-acetamido-2-deoxy-1-O-phosphonato-alpha-D-glucopyranose + ADP + H+  (cytosol)
   Genes: pmz:HMPREF0659_A5818 or neo:CYG48_15155

28. ATP:N-acetyl-D-hexosamine 1-phosphotransferase, EC 2.7.1.162
   N-Acetyl-D-hexosamine + ATP <=> 2-acetamido-2-deoxy-1-O-phosphonato-alpha-D-glucopyranose + ADP + H+  (cytosol)
   Genes: arca:HC352_08700

29. Udp-N-Acetyl-D-Galactosamine:D-Glucuronyl-N-Acetyl-1,3-Beta-D-Galactosaminylproteoglycan Beta-1,4-N-Acetylgalactosaminyltransferase, EC 2.4.1.175
   D-Glucuronyl-N-acetyl-1,3-beta-D-galactosaminylproteoglycan + UDP-N-acetyl-D-galactosamine <=> N-Acetyl-beta-D-galactosaminyl-1,4-beta-D-glucuronyl-N-acetyl-1,3- beta-D-galactosaminylproteoglycan + UDP  (cytosol)
   Genes: ag:BAC00523 or this:HZT40_01845 or fbl:Fbal_0446

30. Fructokinase, EC 2.7.1.1, 2.7.1.4
   ATP + D-Fructose <=> ADP + H+ + D-fructose-6-phosphate  (cytosol)
   Genes: pdn:HMPREF9137_0674 or pdn:HMPREF9137_0678

31. diphosphate:D-fructose-6-phosphate 1-phosphotransferase, EC 2.7.1.90
   PPi + D-fructose-6-phosphate => D-fructose-1,6-bisphosphate + ADP + Phosphate  (cytosol)
   Genes: pdn:HMPREF9137_2359

32. Histidinol dehydrogenase, EC 1.1.1.23
   H2O + 2 NAD + L-Histidinol <=> 2 NADH + 3 H+ + L-Histidine  (cytosol)
   Genes: tpi:TREPR_3204

33. UDP-glucose:ditrans,octacis-undecaprenyl-phosphate glucose phosphotransferase, EC 2.7.8.31
   (2Z,6Z,10Z,14Z,18Z,22Z,26Z,30Z,34E,38E)-3,7,11,15,19,23,27,31,35,39,43-undecamethyltetratetraconta-2,6,10,14,18,22,26,30,34,38,42-undecaen-1-yl phosphate + UDP-glucose <=> alpha-D-Glucopyranosyl-diphospho-ditrans,octacis-undecaprenol + UMP  (cytosol)
   Genes: bbt:BBta_1068 or hni:W911_04430 or bfs:BF9343_2695

34. Minor Teichoic Acid Synthesis (N=30)
   30 H2O + 30 UDP-glucose + 30 UDP-N-acetyl-D-galactosamine <=> tcam + 30 UDP + 60 H+ + 30 UMP  (cytosol)

35. TECA4S
   H2O + 30 UDP-glucose + 30 UDP-N-acetyl-D-galactosamine <=> 30 UDP + 30 H+ + 30 UMP + tcam  (cytosol)

36. Dolichyl-Diphosphooligosaccharide:Protein-L-Asparagine Oligopolysaccharidotransferase, EC 2.4.1.119, 2.4.99.18
   Protein asparagine + Oligosaccharide-PP-Dol <=> Glycoprotein with the oligosaccharide chain attached by N-glycosyl linkage to protein L-asparagine + Dolichyl diphosphate  (cytosol)
   Genes: nga:Ngar_c06000 or nev:NTE_03038

37. Os03g0599800 protein, EC 5.4.99.30
   UDP-L-arabinofuranose <=> UDP-L-arabinose  (cytosol)
   Genes: poc:NCTC13071_01973

38. dTDPglucose 4-epimerase, EC 5.1.3.2
   dTDPglucose <=> dTDP-galactose  (cytosol)
   Genes: pet:PEIBARAKI_6734 or pdn:HMPREF9137_2369

39. 4-(phosphonooxy)threonine:NAD oxidoreductase, EC 1.1.1.262
   NAD + 4-(Phosphonooxy)-threonine => NADH + CO2 + 3-Amino-2-oxopropyl phosphate  (cytosol)
   Genes: rhj:HZY79_12550 or pdn:HMPREF9137_1510

40. Hydrogen Sulfide Nadp Oxidoreductase
   3 H2O + NADP + H2S <=> Sulfite + NADPH + 5 H+  (cytosol)
   Genes: nbl:GJV52_11805 or rpc:RPC_0660

41. O3-Acetyl-L-serine acetate-lyase (adding hydrogen sulfide), EC 2.5.1.47, 2.5.1.49
   H2S2O3 + O-Acetyl-L-serine + trdrd <=> Acetate + H+ + Sulfite + L-Cysteine + trdox  (cytosol)
   Genes: pdn:HMPREF9137_0236 or pfla:Pflav_073950 or pdn:HMPREF9137_0235

42. biotin-synthase--ala-L-producing
   Dethiobiotin + 2 S-Adenosyl-L-methionine + L-Cysteine => L-Alanine + 2 L-Methionine + BIOT + 2 Deoxyadenosine  (cytosol)

43. Octanoyl [Acp] Sulfur Sulfurtransferase
   2 S + Octanoyl-ACP + S-Adenosyl-L-methionine <=> 5'-Deoxyadenosine + Lipoyl-ACP + L-Methionine + H+  (cytosol)
   Genes: pdn:HMPREF9137_0254

44. Protein N6 Octanoyl Lysine Sulfur Sulfurtransferase
   Protein N6-(octanoyl)lysine + S-Adenosyl-L-methionine + 2 S <=> Protein N6-(lipoyl)lysine + L-Methionine + H+ + 5'-Deoxyadenosine  (cytosol)
   Genes: pdn:HMPREF9137_0254

45. Cofactor Pool
   0.005 BIOT + 0.005 PAN + 0.005 Pyridoxol + 0.005 Folate + 0.005 Nicotinamide + 0.005 ABEE + 0.005 Riboflavin + 0.005 Thiamin + 0.005 Co2+ + 0.005 Mn2+ + 0.005 Mg + 0.005 Na+ + 0.005 Ca2+ + 0.005 Fe2+ + 0.005 K+ + 0.005 Cl- + 0.005 Acetyl-CoA + 0.0005 CoA + 0.0005 FAD + 0.005 NAD + 0.005 NADH + 0.005 NADP + 0.005 NADPH + 0.005 ATP + 0.005 ADP + 0.5 Phosphate + 0.005 PPi + 0.005 GTP + 0.005 GDP => Cofactor Pool  (cytosol)

46. Cellobiose 2-epimerase, EC 5.1.3.11
   beta-Cellobiose <=> D-Glucosyl-D-mannose  (cytosol)
   Genes: pdn:HMPREF9137_1953

47. acyl-ACP:1-acyl-sn-glycerol-3-phosphate 2-O-acyltransferase, EC 2.3.1.51
   Acyl-[acyl-carrier protein] + 1-Acyl-sn-glycerol 3-phosphate <=> 1,2-diacyl-sn-glycerol 3-phosphate + ACP  (cytosol)
   Genes: pdn:HMPREF9137_1552 or ttz:FHG85_03630

48. glycoprotein-phosphatidylinositol phosphatidohydrolase, EC 3.1.4.50
   H2O <=> 1,2-diacyl-sn-glycerol 3-phosphate  (cytosol)

49. glycerol-3-phosphate acyltransferase (C14:0), EC 2.3.1.15
   Glycerol-3-phosphate + Myristoyl-ACP <=> ACP + 1-tetradecanoyl-sn-glycerol 3-phosphate  (cytosol)

50. Butyryl [Acyl Carrier Protein] Malonyl [Acyl Carrier Protein] C Acyltransferase Decarboxylating
   18 H+ + 15 Butyryl-ACP + 4 Malonyl-acyl-carrierprotein- <=> 4 CO2 + 4 3-Oxohexanoyl-[acp] + 15 ACP  (cytosol)

51. Lysophospholipase L1 (2-acylglycerophosphotidate, n-C14:0) (periplasm), EC 3.1.1.5
   1-tetradecanoyl-sn-glycerol 3-phosphate + H2O <=> H+ + Glycerol-3-phosphate + Myristic acid  (cytosol)

52. Phosphatidylglycerol synthase (n-C14:0), EC 2.7.8.5
   Glycerol-3-phosphate + CDP-1,2-ditetradecanoylglycerol <=> CMP + Phosphatidylglycerophosphate ditetradecanoyl  (cytosol)

53. Lipid composition
   0.005 Phosphatidylglycerophosphate ditetradecanoyl + 0.005 Phosphatidylglycerophosphate dihexadecanoyl + 0.005 Diglucosyl-1,2 dimyristoylglycerol + 0.005 Monoglucosyl-1,2 dimyristoylglycerol + 0.005 Phosphatidylglycerol dioctadecanoyl + 0.005 Diglucosyl-1,2 dipalmitoylglycerol + 0.005 Monoglucosyl-1,2 dipalmitoylglycerol => Lipid  (cytosol)

54. Lysophospholipase L2 (2-acylglycerophosphotidate, n-C18:0), EC 3.1.1.5
   2-octadecanoyl-sn-glycerol 3-phosphate + H2O <=> 2 H+ + Glycerol-3-phosphate + ocdca  (cytosol)

55. Phosphatidylglycerol synthase (n-C16:0), EC 2.7.8.5
   Glycerol-3-phosphate + CDP-1,2-dihexadecanoylglycerol <=> CMP + Phosphatidylglycerophosphate dihexadecanoyl  (cytosol)

56. Episterol Ester Hydrolase, Yeast-Specific (Extracellular)
   0.01 episterol ester, yeast-specific + H2O <=> 0.03 ocdca + 0.01 Episterol + 0.01 hexacosanoate + 0.27 octadecenoate + H+ + 0.02 Palmitate + 0.015 Myristic acid + 0.655 hexadecenoate  (cytosol)

57. Phospholipase A1 (phosphatidate, n-C18:0) (periplasm), EC 3.1.1.32
   H2O + 1,2-dioctadecanoyl-sn-glycerol 3-phosphate <=> H+ + ocdca + 2-octadecanoyl-sn-glycerol 3-phosphate  (cytosol)

58. fatty acid synthase (n-C16:1)
   Myristic acid + 3 NADPH + O2 + 4 H+ + Malonyl-CoA <=> hexadecenoate + 3 H2O + 3 NADP + CoA + CO2  (cytosol)

59. Phospholipase A2 (phosphatidate, n-C14:0) (periplasm), EC 3.1.1.4
   H2O + 1,2-ditetradecanoyl-sn-glycerol 3-phosphate <=> 2 H+ + Myristic acid + 1-tetradecanoyl-sn-glycerol 3-phosphate  (cytosol)

60. b-ketoacyl synthetase (n-C18:1)
   15 NADPH + Acetyl-CoA + 22 H+ + 8 Malonyl-CoA <=> 7 H2O + 15 NADP + 9 CoA + 8 CO2 + octadecenoate  (cytosol)

61. tRNA-guanine:queuine tRNA-ribosyltransferase, EC 2.4.2.29
   tRNA guanine + Base Q <=> tRNA queuine + Guanine  (cytosol)
   Genes: psf:PSE_3210 or pdn:HMPREF9137_1405

62. Atp:L-Selenomethione S-Adenosyltransferase, EC 2.5.1.6
   H2O + ATP + Selenomethionine <=> Se-Adenosylselenomethionine + Phosphate + PPi + H+  (cytosol)
   Genes: pfus:ADJ77_10425 or pdn:HMPREF9137_0431

63. CTP: 2-C-Methyl-D-erythritol 4-phosphate cytidylyltransferase, EC 2.7.7.60
   PPi + 4--cytidine5-diphospho-2-C-methyl-D-erythritol => 2-C-methyl-D-erythritol4-phosphate + ADP + CTP  (cytosol)
   Genes: bth:BT_2881 or pdn:HMPREF9137_0710

64. CTP,CTP,ATP:tRNA cytidylyl,cytidylyl,adenylyltransferase, EC 2.7.7.72
   tRNA precursor + ATP + 2 CTP <=> tRNA with a 3' CCA end + 3 PPi  (cytosol)
   Genes: fjo:Fjoh_4906

65. ATP:tRNA adenylyltransferase, EC 2.7.7.72
   tRNA with a 3' CC + ATP <=> PPi + H+ + tRNA with a 3' CCA end  (cytosol)
   Genes: fjo:Fjoh_4906

66. CTP:tRNA cytidylyltransferase, EC 2.7.7.72
   CTP + tRNA precursor <=> tRNA with a 3' cytidine + PPi  (cytosol)
   Genes: fjo:Fjoh_4906

67. CTP:tRNA cytidylyltransferase, EC 2.7.7.72
   CTP + tRNA with a 3' cytidine <=> tRNA with a 3' CC + PPi + H+  (cytosol)
   Genes: fjo:Fjoh_4906

68. RNA transcription
   0.5 CTP + 0.5 UTP + 2 ATP + 0.5 GTP + H2O => RNA transcription + 2 ADP + 2 Phosphate + PPi  (cytosol)

69. CDP-diacylglycerol synthetase (n-C14:0), EC 2.7.7.41
   1,2-ditetradecanoyl-sn-glycerol 3-phosphate + CTP <=> CDP-1,2-ditetradecanoylglycerol + PPi + H+  (cytosol)

70. Udp Glucose Nad 6 Oxidoreductase
   H2O + NAD + UDP-glucose => NADH + 4 H+ + UDPglucuronate  (cytosol)
   Genes: pdn:HMPREF9137_1465

71. Alpha-D-Glucuronate:N-Acetyl-Beta-D-Galactosaminyl-(1->4)-Beta-D-Glucuronosyl-Proteoglycan 3-Beta-Glucuronosyltransferase, EC 2.4.1.226
   N-Acetyl-beta-D-galactosaminyl-(1->4)-beta-D- glucuronosylproteoglycan + UDPglucuronate <=> beta-D-Glucuronosyl-(1->3)-N-acetyl-beta-D-galactosaminyl-(1->4)- beta-D-glucuronosylproteoglycan + UDP  (cytosol)
   Genes: ag:BAC00523 or this:HZT40_01845 or fbl:Fbal_0446

72. R05511_c, EC 3.1.1.45
   cis-2-Chlorodienelactone + H2O => 2-Chloromaleylacetate + ADP  (cytosol)
   Genes: mtai:Mtai_v1c03880 or thc:TCCBUS3UF1_17280

73. Starch Synthase, EC 2.4.1.21
   ADPglucose <=> ADP + Amylose  (cytosol)
   Genes: pdn:HMPREF9137_2406

74. 1,4-alpha-glucan branching enzyme / starch branching enzyme class II (SBE2-1), EC 2.4.1.18
   2 Amylose <=> Starch  (cytosol)
   Genes: pdn:HMPREF9137_1315 or bagr:BA6348_12170

75. [matodextrin has been excluded, C unbalanced]beta-amylase (BMY1) / 1,4-alpha-D-glucan maltohydrolase, EC 3.2.1.2
   Starch + H2O <=> Maltose  (cytosol)
   Genes: gct:GC56T3_2854 or pdn:HMPREF9137_0421 or pdn:HMPREF9137_1000 or arv:C7N77_07575 or pdn:HMPREF9137_0727 or pdn:HMPREF9137_0735 or pdn:HMPREF9137_1481

76. Alpha-Amylase, Amy3, Putative / 1,4-Alpha-D-Glucan Glucanohydrolase, Putative, EC 3.2.1.1
   Starch <=> Dextrin  (cytosol)
   Genes: gct:GC56T3_2854 or pdn:HMPREF9137_0421 or pdn:HMPREF9137_1000 or arv:C7N77_07575 or pdn:HMPREF9137_0727 or pdn:HMPREF9137_0735 or pdn:HMPREF9137_1481

77. Isomaltase, EC 3.2.1.10
   2 H2O + Dextrin <=> 2 ALPHA-D-GLUCOSE  (cytosol)
   Genes: pdn:HMPREF9137_0675

78. 4-O-beta-D-mannopyranosyl-D-glucopyranose:phosphate alpha-D-mannosyltransferase, EC 2.4.1.281
   D-Mannose1-phosphate + ALPHA-D-GLUCOSE => (Glc)1 (Man)1 + Phosphate  (cytosol)
   Genes: stq:Spith_0081 or pdn:HMPREF9137_1951

79. Melibiose Galactohydrolase (Glc-A)
   H2O + Melibiose <=> Galactose + ALPHA-D-GLUCOSE  (cytosol)
   Genes: pdn:HMPREF9137_0438

80. ADP Glucose Pyrophosphorylase, EC 2.7.7.27
   50 ATP + 50 Glucose-1-phosphate <=> 50 ADP + 50 PPi + Starch  (cytosol)

81. Cellulose Synthase (Udp-Forming), EC 2.4.1.12
   UDP-glucose <=> UDP + Cellulose  (cytosol)
   Genes: vbo:CKY39_14645 or vpd:VAPA_1c44270

82. R06200, EC 3.2.1.4, 3.2.1.91
   2 Cellulose + H2O <=> CELB  (cytosol)
   Genes: poc:NCTC13071_01989 or thc:TCCBUS3UF1_1700 or chih:GWR21_03950

83. L-serine:tRNASec ligase (AMP-forming), EC 6.1.1.11
   tRNA(Sec) + ATP + L-Serine <=> L-Seryl-tRNA(Sec) + 2 ADP + PPi + AMP  (cytosol)
   Genes: pdn:HMPREF9137_0112

84. NADH:(quinone-acceptor) oxidoreductase, EC 1.6.5.2
   Vitamin K + NADH + H+ <=> Reduced Vitamin K + NAD  (cytosol)
   Genes: bcz:BCE33L3128

85. Purine-Nucleoside:Phosphate Ribosyltransferase, EC 2.4.2.1
   Purine + Ribose 1-phosphate => Nebularine + Phosphate  (cytosol)
   Genes: pdn:HMPREF9137_1194

86. Dihydrolipoamide Dehydrogenase, EC 1.8.1.4
   Dihydrolipoamide + NAD <=> NADH + H+ + Lipoamide  (cytosol)
   Genes: pdn:HMPREF9137_2189

87. 3-Methyl-2-Oxobutanoate:Lipoamide Oxidoreductase(Decarboxylating And Acceptor-2-Methylpropanoylating), EC 1.2.4.4
   H+ + 3-Methyl-2-oxobutanoate + Lipoamide => S-(2-Methylpropionyl)-dihydrolipoamide + CO2  (cytosol)
   Genes: stq:Spith_2022

88. 2-oxoisovalerate dehydrogenase, putative / 3-methyl-2-oxobutanoate dehydrogenase, putative / branched-chain alpha-keto acid dehydrogenase E1 alpha subunit, putative, EC 1.2.4.4
   2-Oxo-3-methylvalerate + H+ + Lipoamide <=> S-(2-Methylbutanoyl)-dihydrolipoamide + CO2  (cytosol)
   Genes: stq:Spith_2022

89. 4-Methyl-2-Oxopentanoate:[Dihydrolipoyllysine-Residue (2-Methylpropanoyl)Transferase] Lipoyllysine 2-Oxidoreductase (Decarboxylating, Acceptor-2-Methylpropanoylating), EC 1.2.4.4
   4MOP + Lipoamide <=> S-(3-Methylbutanoyl)-dihydrolipoamide-E + CO2  (cytosol)
   Genes: stq:Spith_2022

90. R05617_c
   37 1-4-Dihydroxy-2-naphthoate + 14 Farnesylfarnesylgeraniol <=> 27 CO2 + 14 PPi + 135 H+ + 47 2dmmq7  (cytosol)
   Genes: pdn:HMPREF9137_0214

91. UDP-N-acetyl-D-glucosamine:protein-O-beta-N-acetyl-D-glucosaminyl transferase, EC 2.4.1.255
   [Protein]-L-serine + UDP-N-acetylglucosamine <=> [Protein]-3-O-(N-acetyl-D-glucosaminyl)-L-serine + UDP  (cytosol)
   Genes: mana:MAMMFC1_02625

92. Nicotinate Nucleotide Pyrophosphate Phosphoribosyltransferase Carboxylating
   H+ + 5 PRPP + 3 Quinolinate => 13 CO + 6 PPi + 3 Nicotinate ribonucleotide  (cytosol)
   Genes: pdn:HMPREF9137_0206

93. L-lysine:[tRNA(Ile2)]-cytidine34 ligase (AMP-forming), EC 6.3.4.19
   [tRNA(Ile2)]-cytidine34 + ATP + L-Lysine <=> [tRNA(Ile2)]-lysidine34 + H2O + PPi + AMP  (cytosol)
   Genes: pdn:HMPREF9137_2383

94. 1.3.1.10-RXN, EC 1.3.1.104, 1.3.1.39
   NADP + Acyl-[acyl-carrier protein] <=> trans-2,3-Dehydroacyl-[acyl-carrier protein] + NADPH + H+  (cytosol)
   Genes: pdn:HMPREF9137_0362

95. Monocarboxylic acid amide amidohydrolase, EC 3.5.1.4
   Monocarboxylic acid amide + H2O <=> NH3 + Carboxylic acid  (cytosol)
   Genes: lagg:B0E33_10030

96. GDP-mannose:D-Glc-beta-(1->4)-Glc-alpha-1-diphospho-ditrans,octacis-undecaprenol 3-alpha-mannosyltransferase, EC 2.4.1.252
   D-Glc-beta-(1->4)-Glc-alpha-1-diphospho-ditrans,octacis-undecaprenol + GDP-mannose <=> D-Man-alpha-(1->3)-D-Glc-beta-(1->4)-D-Glc-alpha-1-diphospho-ditrans,octacis-undecaprenol + GDP  (cytosol)
   Genes: prd:F7984_04750

97. Aminotransferase
   L-Tryptophan + 4-methylthio 2-oxobutyrate => L-Methionine + p-hydroxyphenylpyruvate  (cytosol)

98. rxn12071
   Cadaverine <=> Lupanine  (cytosol)

99. 3-hydroxyisovaleryl-CoA hydratase
   3-Hydroxyisovaleryl-CoA <=> H2O + Tiglyl-CoA  (cytosol)

100. stearoyl-1-acylglycerol-3-phosphate O-acyltransferase, EC 2.3.1.51
   strcoa + 1-octadecanoyl-sn-glycerol 3-phosphate + H+ <=> 1,2-dioctadecanoyl-sn-glycerol 3-phosphate + CoA  (cytosol)

101. cardiolipin hydrolase (periplasm, n-C18:0)
   cardiolipin tetraoctadecanoyl + H2O <=> 1,2-dioctadecanoyl-sn-glycerol 3-phosphate + Phosphatidylglycerol dioctadecanoyl  (cytosol)

102. cardiolipin synthase (periplasmic, n-C18:0)
   2 Phosphatidylglycerol dioctadecanoyl <=> cardiolipin tetraoctadecanoyl + Glycerol  (cytosol)

103. CDP diacylglycerol inositon 3-phosphatidyltransferase
   CDP-1,2-dihexadecanoylglycerol + L-Inositol <=> CMP + H+ + 1-Phosphatidyl-myo-inositol  (cytosol)

104. phospholipase C
   H2O + 1-Phosphatidyl-myo-inositol <=> 1,2-Diacyl-sn-glycerol dihexadecanoyl + H+ + Inositol 1-phosphate  (cytosol)

105. palmitoyl-UDP-glucosyltransferase (monoglucosyl)
   UDP-glucose + 1,2-Diacyl-sn-glycerol dihexadecanoyl <=> UDP + Monoglucosyl-1,2 dipalmitoylglycerol  (cytosol)

106. palmitoyl-UDP-glucosyltransferase (diglucosyl)
   Monoglucosyl-1,2 dipalmitoylglycerol + UDP-glucose <=> Diglucosyl-1,2 dipalmitoylglycerol + UDP  (cytosol)

107. acyl-CoA:malonyl-CoA C-acyltransferase (decarboxylating, oxoacyl-, EC 2.3.1.161
   Dihydromonacolin L => 11 NADPH + S-Adenosyl-L-methionine + Acetyl-CoA + 10 H+ + 8 Malonyl-CoA  (cytosol)

108. S-adenosyl-L-methionine:rRNA (guanine-N2-)-methyltransferase, EC 2.1.1.171, 2.1.1.172, 2.1.1.173
   S-Adenosyl-L-methionine + rRNA <=> rRNA containing N2-methylguanine + S-Adenosyl-homocysteine  (cytosol)
   Genes: dko:I596_1425 or dsf:UWK_00711 or bdc:DOE51_04470 or bsx:C663_1545 or pdn:HMPREF9137_1767 or lxl:KDY119_02723

109. precorrin-6Y C5,15-methyltransferase (decarboxylating), EC 2.1.1.132
   Cobalt-precorrin 6B + 2 S-Adenosyl-L-methionine <=> Cobalt-precorrin 8 + CO2 + 2 S-Adenosyl-homocysteine + H+  (cytosol)
   Genes: mfe:Mefer_0878

110. S-Adenosyl-L-methionine:tRNA (guanine-N1-)-methyltransferase
   S-Adenosyl-L-methionine + tRNA guanine <=> tRNA containing N1-methylguanine + S-Adenosyl-homocysteine + H+  (cytosol)
   Genes: ave:Arcve_1022 or pdn:HMPREF9137_1133

111. rxn44141_c
   S-Adenosyl-homocysteine + H+ => S-Adenosyl-L-methionine + GSH  (cytosol)

112. Fatty acid oxidation (tetradecanoate)
   6 NADH + PPi + AMP + 7 Acetyl-CoA + 7 H+ + 6 FADH2 => 6 H2O + ATP + 6 NAD + 7 CoA + 6 FAD + Myristic acid  (cytosol)

113. Fatty acid oxidation (octadecanoate)
   8 NADH + PPi + AMP + 9 Acetyl-CoA + 9 H+ + 8 FADH2 => 8 H2O + ATP + 8 NAD + 9 CoA + 8 FAD + ocdca  (cytosol)

114. Fatty acid oxidation (double bond on even num. carbon), peroxisomal
   8 H2O + 8 NAD + NADPH + 8 O2 + 8 CoA + Octadecenoyl-CoA <=> 8 NADH + NADP + 9 Acetyl-CoA + 8 H2O2 + 8 H+  (cytosol)

115. myristoyl-UDP-glucosyltransferase (monoglucosyl)
   1,2-Diacyl-sn-glycerol ditetradecanoyl + UDP-glucose <=> UDP + Monoglucosyl-1,2 dimyristoylglycerol  (cytosol)

116. myristoyl-UDP-glucosyltransferase (diglucosyl)
   UDP-glucose + Monoglucosyl-1,2 dimyristoylglycerol <=> UDP + Diglucosyl-1,2 dimyristoylglycerol  (cytosol)

117. DNA replication
   dATP + 0.5 dCTP + TTP + 0.5 dGTP + 4 ATP + H2O => DNA replication + 4 ADP + 4 Phosphate + PPi  (cytosol)

118. Sodium Pump, EC 3.6.3.9, 7.2.2.l
   3 Na+ [extracellular] + H2O [extracellular] + ATP [cytosol] + 2 K+ [extracellular] <=> 2 K+ [cytosol] + 3 Na+ [cytosol] + ADP [cytosol] + Phosphate [cytosol] + H+ [cytosol]

119. diacylglycerol kinase (n-C14:0), EC 2.7.1.107
   ATP + 1,2-Diacyl-sn-glycerol ditetradecanoyl <=> ADP + 1,2-ditetradecanoyl-sn-glycerol 3-phosphate  (cytosol)

120. Imidazoleglycerol-phosphate dehydratase
   episterol ester, yeast-specific <=> H2O + imidazole acetol-phosphate  (cytosol)

121. protoporphyrinogen oxidase (anaerobic), EC 1.3.3.4
   3 Fumarate + ProtoporphyrinogenIX <=> 3 Succinate + Protoporphyrin  (cytosol)

122. protoporphyrinogen oxidase anaerobic
   ProtoporphyrinogenIX <=> 6 H+ + Protoporphyrin  (cytosol)

123. rxn06477
   Cycloartenol <=> Zymosterol  (cytosol)

124. rxn03190, EC 1.1.1.170, 1.1.1.270, 1.14.13.72
   Zymosterol + 2 CO2 => 6 NADPH + 6 O2 + 6 H+  (cytosol)

125. stearoyl-CoA desaturase (n-C18:0CoA -> n-C18:1CoA)
   NADPH + O2 + 2 H+ + strcoa <=> Octadecenoyl-CoA + 2 H2O + NADP  (cytosol)

126. Nitrite:Nitrite Oxidoreductase, EC 1.7.6.1
   3 Nitrite <=> Nitrate + 2 NO + H2O + H+  (cytosol)

127. Nitric Oxide,Nad(P)H:Oxygen Oxidoreductase, EC 1.14.12.17
   NADH-P-OR-NOP + 2 O2 + 2 NO <=> NAD(P)+ + H+ + 2 Nitrate  (cytosol)

128. Nitrous-oxide:(acceptor) oxidoreductase (NO-forming), EC 1.7.99.7
   NADH + H+ + NO <=> H2O + NAD + Nitrous oxide  (cytosol)

129. ATP:adenylylsulfate 3'-phosphotransferase, EC 2.7.1.25
   Adenylylselenate + ATP <=> 3'-Phosphoadenylylselenate + ADP + H+  (cytosol)
   Genes: aar:Acear_2132 or sno:Snov_3279 or bra:BRADO1063 or nde:NIDE0411 or fer:FNB15_04195

130. Cytochrome C Oxidase, EC 1.7.2.1, 1.9.3.1
   O2 + 4 H+ + 4 Cytochrome c2+ <=> 2 H2O + 4 Cytochrome c3+  (cytosol)
   Genes: hhy:Halhy_4875

131. AMP,sulfite:(acceptor) oxidoreductase, EC 1.8.99.2
   AMP + 2 Cytochrome c3+ + Selenite <=> 2 Cytochrome c2+ + Adenylylselenate  (cytosol)
   Genes: ruj:E5Z56_09525

132. Glutamate-Ammonia Lyase, EC 6.3.1.2
   ATP + NH3 + L-Glutamate => Glutamine + ADP + Phosphate + H+  (cytosol)

133. Imidazole Glycerol Phosphate Synthase, EC 2.4.2.-, 4.2.1.19
   phosphoribulosylformimino-AICAR-phosphate + Glutamine => H2O + L-Glutamate + H+ + imidazole acetol-phosphate + AICAR  (cytosol)